# De Novo Triacylglycerol Biosynthesis TG(20:0/20:0/i-22:0) (SMP0109229, PW110272)

Organism: Bos taurus
Category: Metabolic

## Summary
A triglyceride (TG, triacylglycerol, TAG, or triacylglyceride) is an ester derived from glycerol and three fatty acids. Triglycerides are the main constituents of body fat in humans and other animals, as well as vegetable fat. They are also present in the blood to enable the bidirectional transference of adipose fat and blood glucose from the liver, and are a major component of human skin oils (Wikipedia). De novo biosynthesis of triglycerides is also known as the phosphatidic acid pathway, and it is mainly associated with the liver and adipose tissue. All membrane-localized enzymes are coloured dark green in the image. First, dihydroxyacetone phosphate (or glycerone phosphate) from glycolysis is used by the cytosolic enzyme glycerol-3-phosphate dehydrogenase [NAD(+)] to synthesize sn-glycerol 3-phosphate. Second, the mitochondrial outer membrane enzyme glycerol-3-phosphate acyltransferase esterifies an acyl-group to the sn-1 position of sn-glycerol 3-phosphate to form 1-acyl-sn-glycerol 3-phosphate (lysophosphatidic acid or LPA). The next three steps are localized to the endoplasmic reticulum membrane. The enzyme 1-acyl-sn-glycerol-3-phosphate acyltransferase converts LPA into phosphatidic acid (1,2-diacyl-sn-glycerol 3-phosphate) by esterifying an acyl-group to the sn-2 position of the glycerol backbone. Next, magnesium-dependent phosphatidate phosphatase catalyzes the conversion of phosphatidic acid into diacylglycerol. Last, the enzyme diacylglycerol O-acyltransferase synthesizes triacylglycerol from diacylglycerol and a fatty acyl-CoA.

## Proteins
Glycerol-3-phosphate dehydrogenase [NAD(+)], cytoplasmic (GPD1, Q5EA88); Dihydroxyacetone phosphate acyltransferase (GNPAT, A4IF87); Lipin 1 (LPIN1, E1BPE8); Diacylglycerol O-acyltransferase 1 (DGAT1, Q8MK44); 1-acyl-sn-glycerol-3-phosphate acyltransferase alpha (AGPAT1, Q95JH2)

## Metabolites
Coenzyme A; DG(20:0/20:0/0:0); Dihydroxyacetone phosphate; Eicosanoyl-CoA; Glycerol 3-phosphate; Hydrogen Ion; Isodocosanoyl-CoA; LPA(20:0/0:0); NAD; NADH; PA(20:0/20:0); Phosphate; TG(20:0/20:0/i-22:0); Water

## Steps
1. NADH + Dihydroxyacetone phosphate + Hydrogen Ion => NAD + Glycerol 3-phosphate; enzyme: Glycerol-3-phosphate dehydrogenase [NAD(+)], cytoplasmic (GPD1)
2. Eicosanoyl-CoA + Glycerol 3-phosphate => Coenzyme A + LPA(20:0/0:0); enzyme: Dihydroxyacetone phosphate acyltransferase (GNPAT)
3. Transport: LPA(20:0/0:0) [Mitochondrial Outer Membrane] => LPA(20:0/0:0) [Endoplasmic Reticulum Membrane]
4. Eicosanoyl-CoA + LPA(20:0/0:0) => Coenzyme A + PA(20:0/20:0); enzyme: 1-acyl-sn-glycerol-3-phosphate acyltransferase alpha (AGPAT1)
5. Water + PA(20:0/20:0) => DG(20:0/20:0/0:0) + Phosphate; enzyme: Lipin 1 (LPIN1)
6. Isodocosanoyl-CoA + DG(20:0/20:0/0:0) => TG(20:0/20:0/i-22:0) + Coenzyme A; enzyme: Diacylglycerol O-acyltransferase 1 (DGAT1)

## Linked pathways
Glycolysis via Dihydroxyacetone phosphate